One subsystem of AGORA2 Enterococcus faecalis UAA903, a genome-scale metabolic model of Enterococcus faecalis UAA903, version 2.01: 11 reactions and 14 genes.

reaction | equation | compartment | EC | gene rule | PMID
N-Acetylglucosamine Kinase | N-acetyl-D-glucosamine + ATP → N-acetyl-D-glucosamine 6-phosphate(2-) + ADP + H+ | cytosol | 2.7.1.59 | - | -
N-Acetylglucosamine-6-Phosphate Deacetylase | N-acetyl-D-glucosamine 6-phosphate(2-) + H2O → Acetate + D-Glucosamine 6-phosphate | cytosol | 3.5.1.25 | SCK_RS09830 | -
Glucosamine-6-Phosphate Deaminase | D-Glucosamine 6-phosphate + H2O → D-Fructose 6-phosphate + Ammonium | cytosol | 3.5.99.6 | SCK_RS05405 or SCK_RS05330 | -
Glutamine-Fructose-6-Phosphate Transaminase | D-Fructose 6-phosphate + L-glutamine → D-Glucosamine 6-phosphate + L-glutamate | cytosol | 2.6.1.16 | 1157372.3.1857.peg | -
UDP-N-Acetylglucosamine Diphosphorylase | N-Acetyl-D-glucosamine 1-phosphate + H+ + UTP → Diphosphate + UDP-N-acetyl-alpha-D-glucosamine(2-) | cytosol | 2.7.7.23 | 1157372.3.119_5_4.peg | -
UDP-N-acetylglucosamine 2-epimerase | UDP-N-acetyl-alpha-D-glucosamine(2-) ⇌ UDP-N-acetyl-D-mannosamine | cytosol | 5.1.3.14 | SCK_RS15445 | -
beta-1,4-N-acetylmannosaminyltransferase | UDP-N-acetyl-D-mannosamine + Undecaprenyl diphospho N-acetyl-glucosamine ⇌ N-Acetyl-beta-D-mannosaminyl-1,4-N-acetyl-D- glucosaminyldiphosphoundecaprenol + H+ + UDP | cytosol | 2.4.1.187 | SCK_RS09140 | -
UDP-N-acetyl-D-glucosamine 2-epimerase (Hydrolysis) | H2O + UDP-N-acetyl-alpha-D-glucosamine(2-) ⇌ N-acetyl-D-mannosamine + H+ + UDP | cytosol | 3.2.1.183, 5.1.3.14, 5.1.3.7 | SCK_RS15445 | -
UDP-N-Acetylglucosamine 4-Epimerase | UDP-N-acetyl-alpha-D-glucosamine(2-) ⇌ UDP-N-acetyl-D-galactosamine(2-) | cytosol | 5.1.3.7 | SCK_RS12795 or SCK_RS08405 or SCK_RS15010 or SCK_RS05575 | -
UDP-N-acetylglucosamine 1-carboxyvinyltransferase (EC 2.5.1.7) | Phosphoenolpyruvate + UDP-N-acetyl-alpha-D-glucosamine(2-) ⇌ phosphate + UDP-N-acetyl-3-O-(1-carboxyvinyl)-D-glucosamine | cytosol | 2.5.1.7 | SCK_RS09120 or SCK_RS14185 | -
UDPgalactopyranose mutase | UDP-D-galactose(2-) → UDP-D-galacto-1,4-furanose | cytosol | 5.4.99.9 | SCK_RS13800 | -

Subsystem: Aminosugar metabolism